A KEGG organism pathway
Organism: Endosymbiont of Rhynchophorus ferrugineus (Prokaryotes > Bacteria > other Gammaproteobacteria > Nardonella)
The steps and any description are KEGG's general ones. This genome's genes are matched to them by orthology.
Only part of this genome's gene assignments is listed here.

Genes:
dnaK (NARRFE1_01340): molecular chaperone DnaK [K04043]
groL (NARRFE1_00200): chaperonin GroEL [K04077; EC 5.6.1.7]

The pathway described above: Integrated stress response (ISR) signaling pathway - Endosymbiont of Rhynchophorus ferrugineus
KEGG pathway eor04156
Class: Cellular Processes > Cell growth and death
